output_pathwaytools_ec042 (PaulineGHG/aucomana): fructoselysine and psicoselysine degradation
Organism: an organism or community that the file does not name
3 reactions and 3 genes.

1. fructoselysine 3-epimerase
   N6-(D-fructosyl)-L-lysine <-> N6-(D-psicosyl)-L-lysine  (cytosol)
   Genes: EC042_3634

2. fructoselysine kinase
   ATP + N6-(D-fructosyl)-L-lysine -> ADP + N6-(6-phospho-D-fructosyl)-L-lysine + H+  (cytosol)
   Genes: EC042_3635

3. fructoselysine 6-phosphate deglycase
   N6-(6-phospho-D-fructosyl)-L-lysine + H2O -> β-D-glucose 6-phosphate + L-lysine  (cytosol)
   Genes: EC042_3633

Genes: EC042_3634, EC042_3635, EC042_3633